One subsystem of Clostridium difficile R20291 (csbl/Jenior_CdifficileGENRE_2021), a genome-scale metabolic model of Clostridioides difficile R20291: 3 reactions and 4 genes.
The model file names no subsystems; reactions are grouped by the subsystem or pathway that their identifiers have in BiGG, VMH, KEGG or MetaCyc, so a group may be only a fragment of its pathway.

1. 4-hydroxy-5-phenyltetrahydro-1,3-oxazin-2-one:NAD+ oxidoreductase, EC 1.1.1.1
   NAD + 4-Hydroxy-5-phenyltetrahydro-1,3-oxazin-2-one <-> NADH + H+ + 5-Phenyl-1,3-oxazinane-2,4-dione  (cytosol)
   Genes: 645463.3.peg.2965 or 645463.3.peg.3007 or 645463.3.peg.3110 or 645463.3.peg.361

2. alcophosphamide:NAD+ oxidoreductase, EC 1.1.1.1
   NADH + H+ + Aldophosphamide <-> NAD + Alcophosphamide  (cytosol)
   Genes: 645463.3.peg.2965 or 645463.3.peg.3007 or 645463.3.peg.3110 or 645463.3.peg.361

3. 2-phenyl-1,3-propanediol monocarbamate:NAD+ oxidoreductase, EC 1.1.1.1
   NAD + 2-Phenyl-1,3-propanediol monocarbamate <-> NADH + H+ + 3-Carbamoyl-2-phenylpropionaldehyde  (cytosol)
   Genes: 645463.3.peg.2965 or 645463.3.peg.3007 or 645463.3.peg.3110 or 645463.3.peg.361

Subsystem: Drug metabolism - cytochrome P450